One subsystem of Model Exported from COBRA Toolbox (jensenlab/BacterAI), a genome-scale metabolic model of an organism or community that the file does not name: 13 reactions and 12 genes.
The model file names no subsystems; reactions are grouped by the subsystem or pathway that their identifiers have in BiGG, VMH, KEGG or MetaCyc, so a group may be only a fragment of its pathway.

1. Succinate-semialdehyde:NAD+ oxidoreductase, EC 1.2.1.16
   H2O + NAD + Succinate semialdehyde => NADH + Succinate + 2 H+  (cytosol)
   Genes: DK181_RS00435

2. Succinate-semialdehyde:NADP+ oxidoreductase, EC 1.2.1.16
   H2O + NADP + Succinate semialdehyde => NADPH + Succinate + 2 H+  (cytosol)
   Genes: DK181_RS00435

3. L-Glutamate:NADP+ oxidoreductase (deaminating), EC 1.4.1.4
   NADPH + Ammonium + 2-Oxoglutarate + H+ <=> H2O + NADP + L-Glutamate  (cytosol)
   Genes: DK181_RS05005

4. L-Glutamate:ammonia ligase (ADP-forming), EC 6.3.1.2
   ATP + Ammonium + L-Glutamate => ADP + Phosphate + L-Glutamine + H+  (cytosol)
   Genes: DK181_RS01640

5. L-Glutamine:D-fructose-6-phosphate aminotransferase (hexose, EC 2.6.1.16
   L-Glutamine + D-fructose-6-phosphate => L-Glutamate + D-Glucosamine phosphate  (cytosol)
   Genes: DK181_RS06585

6. L-Alanine:2-oxoglutarate aminotransferase, EC 2.6.1.2
   2-Oxoglutarate + L-Alanine <=> Pyruvate + L-Glutamate  (cytosol)
   Genes: DK181_RS02280

7. L-Aspartate:2-oxoglutarate aminotransferase, EC 2.6.1.1
   L-Glutamate + Oxaloacetate <=> 2-Oxoglutarate + L-Aspartate  (cytosol)
   Genes: DK181_RS07125

8. L-Asparagine:2-oxo-acid aminotransferase, EC 2.6.1.14
   2-Oxoglutarate + L-Asparagine <=> L-Glutamate + 2-Oxosuccinamate  (cytosol)
   Genes: DK181_RS03130

9. 2-Oxosuccinamate amidohydrolase, EC 3.5.1.3
   H2O + 2-Oxosuccinamate => Ammonium + Oxaloacetate  (cytosol)
   Genes: DK181_RS07485

10. L-Citrulline:L-aspartate ligase (AMP-forming), EC 6.3.4.5
   ATP + L-Aspartate + Citrulline => PPi + AMP + 2 H+ + L-Argininosuccinate  (cytosol)
   Genes: DK181_RS01310

11. N-(L-Argininosuccinate) arginie-lyase, EC 4.3.2.1
   L-Argininosuccinate <=> L-Arginine + Fumarate  (cytosol)
   Genes: DK181_RS01315

12. L-Aspartate:ammonia ligase (AMP-forming), EC 6.3.1.1
   ATP + Ammonium + L-Aspartate => PPi + AMP + 2 H+ + L-Asparagine  (cytosol)
   Genes: DK181_RS03310

13. L-Asparagine amidohydrolase, EC 3.5.1.1
   H2O + L-Asparagine => Ammonium + L-Aspartate  (cytosol)
   Genes: DK181_RS02265

Genes: DK181_RS05005, DK181_RS01640, DK181_RS02280, DK181_RS02265, DK181_RS06585, DK181_RS07125, DK181_RS01315, DK181_RS01310, DK181_RS03130, DK181_RS07485, DK181_RS00435, DK181_RS03310

Subsystem: Alanine, aspartate and glutamate metabolism